Terpenoid backbone biosynthesis in Helicobacter pylori Aklavik117
Subsystem of 1055531.3 (emmamglass/PATHGENN), a genome-scale metabolic model of Helicobacter pylori Aklavik117. It holds 10 reactions and 9 genes.
The model file names no subsystems; reactions are grouped by the subsystem or pathway that their identifiers have in BiGG, VMH, KEGG or MetaCyc, so a group may be only a fragment of its pathway.
Gene identifiers with a prefix, such as hpya:HPAKL117_01090, appear to be sequence matches in KEGG and can belong to other species.

1. 1-Deoxy-D-xylulose-5-phosphate isomeroreductase, EC 1.1.1.267
   2-C-methyl-D-erythritol4-phosphate + NADP ⇌ 1-deoxy-D-xylulose5-phosphate + NADPH + H+  (cytosol)
   Genes: hpya:HPAKL117_01090

2. Cdp-Me Kinase, EC 2.7.1.148
   4--cytidine5-diphospho-2-C-methyl-D-erythritol + ATP ⇌ 2-phospho-4--cytidine5-diphospho-2-C-methyl-D-erythritol + ADP + H+  (cytosol)
   Genes: hpya:HPAKL117_06905

3. (E)-4-hydroxy-3-methylbut-2-en-1-yl-diphosphate:oxidized ferredoxin, EC 1.17.7.1
   2-C-methyl-D-erythritol2-4-cyclodiphosphate + 2 H+ + 2 Reducedferredoxin ⇌ H2O + 1-Hydroxy-2-methyl-2-butenyl 4-diphosphate + 2 Oxidizedferredoxin  (cytosol)
   Genes: hpo:HMPREF4655_20974

4. (E)-4-hydroxy-3-methylbut-2-en-1-yl diphosphate reductase, EC 1.17.1.2
   1-Hydroxy-2-methyl-2-butenyl 4-diphosphate + NADH + H+ → H2O + NAD + DMAPP  (cytosol)
   Genes: piv:NCTC13079_00754 or hpya:HPAKL117_04920

5. (2E,6E)-farnesyl diphosphate synthetase, EC 2.5.1.1
   DMAPP + Isopentenyldiphosphate → PPi + H+ + Geranyldiphosphate  (cytosol)
   Genes: hpya:HPAKL117_04440

6. (2E,6E)-farnesyl diphosphate synthase, EC 2.5.1.10
   Geranyldiphosphate + Isopentenyldiphosphate → PPi + H+ + Farnesyldiphosphate  (cytosol)
   Genes: hpya:HPAKL117_04440

7. (2E,6E)-Farnesyl-Diphosphate:Isopentenyl-Diphosphate Farnesyltranstransferase (Adding 5 Isopentenyl Units), EC 2.5.1.90
   Farnesyldiphosphate + 5 Isopentenyldiphosphate → Farnesylfarnesylgeraniol + 5 PPi + 5 H+  (cytosol)
   Genes: hpya:HPAKL117_01205

8. (E)-4-hydroxy-3-methylbut-2-en-1-yl diphosphate reductase, EC 1.17.1.2
   NADPH + H+ + 1-Hydroxy-2-methyl-2-butenyl 4-diphosphate → H2O + NADP + Isopentenyldiphosphate  (cytosol)
   Genes: piv:NCTC13079_00754 or hpya:HPAKL117_04920

9. Di-Trans,Poly-Cis-Decaprenyl-Diphosphate:Isopentenyl-Diphosphate, EC 2.5.1.31
   7 Isopentenyldiphosphate + trans,trans,cis-Geranylgeranyl diphosphate → Bactoprenyl diphosphate + 7 PPi + 7 H+  (cytosol)
   Genes: hpya:HPAKL117_05775

10. 2-C-methyl-D-erythritol 2,4-cyclodiphosphate synthase, EC 4.6.1.12
   CMP + 2-C-methyl-D-erythritol2-4-cyclodiphosphate → 2-phospho-4--cytidine5-diphospho-2-C-methyl-D-erythritol  (cytosol)
   Genes: hpya:HPAKL117_02085